Pyruvate metabolism in Homo sapiens
Subsystem of Generic genome-scale metabolic model of Homo sapiens (QuantitativeBiology/ai-hackathon-humangem), a genome-scale metabolic model of Homo sapiens. It holds 32 reactions and 44 genes.

1. Lactaldehyde Dehydrogenase, Mitochondrial (MAR01474), EC 1.2.1.3
   D-lactaldehyde + H2O + NAD+ → D-lactate + 2 H+ + NADH  (mitochondria)
   Genes: ALDH18A1 or ALDH2 or ALDH5A1 or ALDH6A1 or ALDH1B1 or ALDH4A1
   Evidence: PMID 15987839, 2296157, 6487654
   KEGG R01735; MetaNetX MNXR101019

2. (R)-Lactate:ferricytochrome-c 2-oxidoreductase (MAR03859), EC 1.1.2.4
   D-lactate + 2 ferricytochrome C → 2 ferrocytochrome C + 2 H+ + pyruvate  (mitochondria)
   Genes: LDHD
   Evidence: PMID 12127981, 30931947, 31638601, 38413804
   Rhea 13521; KEGG R00197

3. Pyruvate:carbon-dioxide ligase (ADP-forming) (MAR04143), EC 6.4.1.1
   ATP + HCO3- + pyruvate → ADP + H+ + OAA + Pi  (mitochondria)
   Genes: PC
   Evidence: PMID 12437512, 7918683
   Rhea 20845, 20844; KEGG R00344; MetaNetX MNXR102391

4. GTP:oxaloacetate carboxy-lyase (adding GTP (MAR04103), EC 4.1.1.32
   GTP + OAA → CO2 + GDP + PEP  (mitochondria)
   Genes: PCK2
   Evidence: PMID 11851336, 14505680, 728402, 8325643, 8645161
   Rhea 10389, 10388; KEGG R00431; MetaNetX MNXR188627

5. (S)-Lactate:NAD+ oxidoreductase (MAR04280), EC 1.1.1.27
   H+ + NADH + pyruvate ⇌ L-lactate + NAD+  (mitochondria)
   Genes: LDHB or LDHAL6B
   Evidence: PMID 9927705, 18253497, 27618187, 12042361
   Rhea 23444; KEGG R00703; MetaNetX MNXR101040
   Note: Mitochondrial LDH is contested: LDHB localises to the inner mitochondrial membrane and oxamate-sensitive lactate respiration was shown in HeLa mitochondria (PMID:27618187), but human vastus lateralis mitochondria had no LDH activity (PMID:12042361). The side of the inner membrane is not resolved.

6. Acetaldehyde:NAD+ oxidoreductase (MAR01568), EC 1.2.1.4, 1.2.1.5
   acetaldehyde + H2O + NAD+ → acetate + 2 H+ + NADH  (cytosol)
   Genes: ALDH3B1 or ALDH3A1 or ALDH3B2 or ALDH1A3
   Evidence: PMID 11790142, 2060039, 2549038, 4387261, 8155713, 8328987
   Rhea 25295, 25294; KEGG R00710; MetaNetX MNXR95749

7. (S)-malate:NAD+ oxidoreductase (decarboxylating) (MAR04087), EC 1.1.1.38, 1.1.1.39
   malate + NAD+ → CO2 + NADH + pyruvate  (mitochondria)
   Genes: ME2 or ME3
   Evidence: PMID 15989682, 16171388, 4407365, 4778267, 7757881, 8106447
   Rhea 12653; KEGG R00214; MetaNetX MNXR101446

8. (S)-Malate:NADP+ oxidoreductase(oxaloacetate-decarboxylating) (MAR04089), EC 1.1.1.38, 1.1.1.40
   malate + NADP+ → CO2 + NADPH + pyruvate  (cytosol)
   Genes: RWDD2A or ME1
   Evidence: PMID 15989682, 16171388, 1935931, 4407365, 4778267, 7757881, 8106447
   Rhea 18253; KEGG R00216; MetaNetX MNXR101443

9. (S)-Malate:NADP+ oxidoreductase(oxaloacetate-decarboxylating) (MAR04091), EC 1.1.1.38, 1.1.1.40
   malate + NADP+ → CO2 + NADPH + pyruvate  (mitochondria)
   Genes: ME2 or ME3
   Evidence: PMID 15989682, 16171388, 1935931, 4407365, 4778267, 7757881, 8106447
   Rhea 18253; KEGG R00216; MetaNetX MNXR101443

10. Acetyl-CoA hydrolase (MAR04093), EC 3.1.2.1
   acetyl-CoA + H2O → acetate + CoA + H+  (cytosol)
   Genes: ACOT12
   Evidence: PMID 11322891, 12545200, 16951743, 34392, 6151837, 7696329
   Rhea 20290, 20289; KEGG R00227; MetaNetX MNXR190549

11. Acetyl-CoA hydrolase (MAR04095), EC 3.1.2.1
   acetyl-CoA + H2O → acetate + CoA + H+  (mitochondria)
   Genes: ACOT12
   Evidence: PMID 11322891, 12545200, 16951743, 34392, 6151837, 7696329
   Rhea 20290, 20289; KEGG R00227; MetaNetX MNXR190549

12. GTP:oxaloacetate carboxy-lyase (adding GTP (MAR04101), EC 4.1.1.32
   GTP + OAA → CO2 + GDP + PEP  (cytosol)
   Genes: PCK1
   Evidence: PMID 11851336, 14505680, 728402, 8325643, 8645161
   Rhea 10389, 10388; KEGG R00431; MetaNetX MNXR188627

13. CTP:pyruvate 2-O-phosphotransferase (MAR04193), EC 2.7.1.40
   CDP + H+ + PEP → CTP + pyruvate  (cytosol)
   Genes: PKM or PKLR
   Evidence: PMID 1009117, 7154942
   Rhea 56954, 56952; KEGG R00572; MetaNetX MNXR188730

14. cytochrome P450 (acetone) (MAR08498), EC 1.14.14.1
   acetone + H+ + NADPH + O2 → H2O + hydroxyacetone + NADP+  (cytosol)
   Genes: CYP2E1
   MetaNetX MNXR95423

15. cytochrome P450 (hydroxyacetone) (MAR08499), EC 1.14.14.1
   H+ + hydroxyacetone + NADPH + O2 → 2 H2O + methylglyoxal + NADP+  (cytosol)
   Genes: CYP2E1
   MetaNetX MNXR95422

16. (R)-S-Lactoylglutathione methylglyoxal-lyase (isomerizing) (MAR03853), EC 4.4.1.5
   GSH + methylglyoxal → (R)-S-lactoylglutathione  (cytosol)
   Genes: GLO1 or GLOD4
   Rhea 19071, 19069; KEGG R02530; MetaNetX MNXR100355

17. (R)-S-Lactoylglutathione hydrolase (MAR03857), EC 3.1.2.6
   (R)-S-lactoylglutathione + H2O → D-lactate + GSH + H+  (cytosol)
   Genes: HAGH or HAGHL
   Rhea 25245; KEGG R01736; MetaNetX MNXR100353

18. (R)-Lactaldehyde:NAD+ oxidoreductase (glutathione-formylating) (MAR08502), EC 1.1.1.1
   (R)-S-lactoylglutathione + H+ + NADH ⇌ D-lactaldehyde + GSH + NAD+  (cytosol)
   Genes: ADHFE1 or ADH6 or ADH1A or ADH7 or ADH5 or ADH4 or ADH1C
   KEGG R03082; MetaNetX MNXR101009

19. (R)-Lactaldehyde:NAD+ 2-oxidoreductase (MAR08504), EC 1.2.1.3
   D-lactaldehyde + H2O + NAD+ → D-lactate + 2 H+ + NADH  (cytosol)
   Genes: ALDH3A2 or ALDH2 or ALDH1B1 or ALDH9A1 or ALDH7A1
   KEGG R01735; MetaNetX MNXR101019

20. aldose reductase (D-lactaldehyde) (MAR08509), EC 1.1.1.21, 1.1.1.2
   D-lactaldehyde + H+ + NADPH → NADP+ + propane-1,2-diol  (cytosol)
   Genes: AKR7A2 or AKR1B1 or AKR1A1
   MetaNetX MNXR129705

21. propane-1,2-diol oxidation (MAR08507)
   NAD+ + propane-1,2-diol → D-lactaldehyde + H+ + NADH  (cytosol)
   Genes: ADHFE1 or ADH6 or PTGR3 or ADH1A or ADH7 or ADH5 or ADH4 or ADH1C

22. propane-1,2-diol oxidation (MAR08508)
   NAD+ + propane-1,2-diol → H+ + lactaldehyde + NADH  (cytosol)
   Genes: ADHFE1 or ADH6 or PTGR3 or ADH1A or ADH7 or ADH5 or ADH4 or ADH1C
   MetaNetX MNXR95714

23. Propane-1,2-diol:NADP+ 1-oxidoreductase (MAR03855), EC 1.1.1.21
   H+ + lactaldehyde + NADPH → NADP+ + propane-1,2-diol  (cytosol)
   Genes: AKR1B1 or AKR1B10
   KEGG R02577; MetaNetX MNXR147597

24. aldehyde dehydrogenase (NADP(+)) (lactaldehyde) (MAR08503), EC 1.2.1.4, 1.2.1.5
   H2O + lactaldehyde + NAD+ → 2 H+ + L-lactate + NADH  (cytosol)
   Genes: ALDH3B1 or ALDH3A2 or ALDH3A1 or ALDH3B2 or ALDH9A1 or ALDH7A1
   MetaNetX MNXR101018

25. Lactaldehyde:NAD+ 1-oxidoreductase (MAR03854), EC 1.1.1.21
   H+ + methylglyoxal + NADH → lactaldehyde + NAD+  (cytosol)
   Genes: AKR1B1 or AKR1B10
   KEGG R02531; MetaNetX MNXR152942

26. aldose reductase (methylglyoxal) (MAR08497), EC 1.1.1.21, 1.1.1.2
   H+ + methylglyoxal + NADPH → hydroxyacetone + NADP+  (cytosol)
   Genes: AKR7A2 or AKR1B1 or AKR1A1
   Rhea 27988, 27986; KEGG R02528; MetaNetX MNXR95788

27. aldose reductase (hydroxyacetone) (MAR08500), EC 1.1.1.21, 1.1.1.2
   H+ + hydroxyacetone + NADPH → NADP+ + propane-1,2-diol  (cytosol)
   Genes: AKR7A2 or AKR1B1 or AKR1A1
   MetaNetX MNXR129713

28. glyoxylate and hydroxypyruvate reductase (methylglyoxal) (MAR08501), EC 1.1.1.79, 1.1.1.81
   H+ + methylglyoxal + NADPH → D-lactaldehyde + NADP+  (cytosol)
   Genes: GRHPR
   MetaNetX MNXR101007

29. aldehyde dehydrogenase (NAD(+)) (lactaldehyde) (MAR08506), EC 1.2.1.3
   H2O + lactaldehyde + NAD+ → 2 H+ + L-lactate + NADH  (mitochondria)
   Genes: ALDH2 or ALDH1B1 or ALDH9A1 or ALDH7A1
   MetaNetX MNXR101018

30. (R)-S-Lactoylglutathione hydrolase (MAR08511), EC 3.1.2.6
   (R)-S-lactoylglutathione + H2O → D-lactate + GSH + H+  (mitochondria)
   Genes: HAGH or HAGHL
   Rhea 25245; KEGG R01736; MetaNetX MNXR100353

31. glycerone-phosphate phosphate-lyase (methylglyoxal-forming) (MAR08516)
   DHAP → methylglyoxal + Pi  (cytosol)
   Evidence: PMID 25709564
   Rhea 17938, 17937; KEGG R01016; MetaNetX MNXR101551

32. glycerone-phosphate phosphate-lyase (methylglyoxal-forming) (MAR08517), EC 4.2.3.3
   D-glyceraldehyde 3-phosphate → methylglyoxal + Pi  (cytosol)
   MetaNetX MNXR206079

Genes: ALDH18A1, ALDH2, ALDH5A1, ALDH6A1, ALDH1B1, ALDH4A1, ALDH3B1, ALDH3A1, ALDH3B2, ALDH1A3, GLO1, GLOD4, AKR1B1, AKR1B10, HAGH, HAGHL, LDHD, ME2, ME3, RWDD2A, ME1, ACOT12, PCK1, PCK2, PC, PKM, PKLR, LDHB, LDHAL6B, AKR7A2, AKR1A1, CYP2E1, GRHPR, ADHFE1, ADH6, ADH1A, ADH7, ADH5, ADH4, ADH1C, ALDH3A2, ALDH9A1, ALDH7A1, PTGR3